One subsystem of Lactobacillus reuteri strain 103o (Tjmoutinho/Lactobacillus), a genome-scale metabolic model of Limosilactobacillus reuteri: 6 reactions and 2 genes.
The model file names no subsystems; reactions are grouped by the subsystem or pathway that their identifiers have in BiGG, VMH, KEGG or MetaCyc, so a group may be only a fragment of its pathway.

reaction | equation | compartment | EC | gene rule | PMID
(2S,3S)-3-hydroxy-2-methylbutanoyl-CoA:NAD+ oxidoreductase | NAD + 2-methyl-3-hydroxy-butyryl-CoA <=> NADH + H+ + 2-Methylacetoacetyl-CoA | cytosol | 1.1.1.178, 1.1.1.35 | 1598_._346_._peg_._1395 or 1598_._346_._peg_._1395 | -
acetyl-CoA:propanoyl-CoA 2-C-acetyltransferase | Acetyl-CoA + Propionyl-CoA <=> CoA + 2-Methylacetoacetyl-CoA | cytosol | 2.3.1.16, 2.3.1.9 | 1598_._346_._peg_._1776 | -
(S)-3-Hydroxy-3-methylglutaryl-CoA hydro-lyase (trans-3-methylglutaconyl-CoA-forming) | HMG-CoA => H2O + 3-Methylglutaconyl-CoA | cytosol | 4.2.1.18 | - | -
3-Methylcrotonoyl-CoA:carbon-dioxide ligase (ADP-forming) | ADP + Phosphate + H+ + 3-Methylglutaconyl-CoA => ATP + H2CO3 + Dimethylacryloyl-CoA | cytosol | 6.4.1.4 | - | -
(2S,3S)-3-Hydroxy-2-methylbutanoyl-CoA hydro-liase | 2-methyl-3-hydroxy-butyryl-CoA => H2O + Tiglyl-CoA | cytosol | 4.2.1.17 | - | -
L-Isoleucine:2-oxoglutarate aminotransferase | 2-Oxoglutarate + L-Isoleucine => L-Glutamate + 3MOP | cytosol | 2.6.1.42 | - | -

Subsystem: Valine, leucine and isoleucine degradation